Intracellular demand in an organism or community that the file does not name
Subsystem of Mergem of Model Exported from COBRA Toolbox translated to bigg (mergem v1.1.0) (felipeg210303/GEMcompare), a genome-scale metabolic model of an organism or community that the file does not name. It holds 4 reactions and 2 genes.
The model file names no subsystems; reactions are grouped by the subsystem or pathway that their identifiers have in BiGG, VMH, KEGG or MetaCyc, so a group may be only a fragment of its pathway.

1. Pyridoxal 5-phosphate transport
   Pyridoxal 5-phosphate [cytoplasm] -> Pyridoxal 5-phosphate [extracellular space]
   Genes: GAP

2. 4-Hydroxy-benzyl alcohol exchange
   4-Hydroxy-benzyl alcohol ->  (extracellular space)
   Genes: EX

3. Isocitrate exchange
   Isocitrate ->  (extracellular space)
   Genes: EX

4. Nitric oxide exchange
   Nitric oxide ->  (extracellular space)
   Genes: EX